Sulfur metabolism - Kosakonia sp. CCTCC M2018092
KEGG pathway kot00920
Organism: Kosakonia sp. CCTCC M2018092 (Prokaryotes > Bacteria > Enterobacteria > Kosakonia)
Genes are placed on KEGG's reference pathway by orthology. The organism may not use every step.
Class: Metabolism > Energy metabolism

Assimilatory sulfate reduction, sulfate => H2S (module M00176, complete in this genome):
1. Sulfate <=> Adenylyl sulfate. ATP + Sulfate <=> Diphosphate + Adenylyl sulfate (R00529, EC 2.7.7.4). Catalysed by sulfate adenylyltransferase subunit 1: cysN (EH164_04155); sulfate adenylyltransferase subunit 2: cysD (EH164_04150).
2. Adenylyl sulfate => 3'-Phosphoadenylyl sulfate. ATP + Adenylyl sulfate <=> ADP + 3'-Phosphoadenylyl sulfate (R00509, EC 2.7.1.25). Catalysed by adenylylsulfate kinase: cysC (EH164_04160).
3. 3'-Phosphoadenylyl sulfate => Sulfite. Thioredoxin + 3'-Phosphoadenylyl sulfate <=> Thioredoxin disulfide + Sulfite + Adenosine 3',5'-bisphosphate (R02021, EC 1.8.4.8). Catalysed by phosphoadenosine phosphosulfate reductase: cysH (EH164_17815).
4. Sulfite <=> Hydrogen sulfide. Hydrogen sulfide + 3 NADP+ + 3 H2O <=> Sulfite + 3 NADPH + 3 H+ (R00858, EC 1.8.1.2). Catalysed by sulfite reductase (NADPH) flavoprotein alpha-component: EH164_17825; sulfite reductase (NADPH) hemoprotein beta-component: cysI (EH164_17820).

Cysteine biosynthesis, serine => cysteine (module M00021, complete in this genome):
1. L-Serine => O-Acetyl-L-serine. L-Serine + Acetyl-CoA <=> O-Acetyl-L-serine + CoA (R00586, EC 2.3.1.30). Catalysed by serine O-acetyltransferase: EH164_00615, EH164_02885, EH164_02890.
2. O-Acetyl-L-serine + Hydrogen sulfide => L-Cysteine. O-Acetyl-L-serine + Hydrogen sulfide <=> L-Cysteine + Acetate (R00897, EC 2.5.1.47). Catalysed by cysteine synthase: EH164_16935, cysK (EH164_06240).

Further reactions:
  3'-Phosphoadenylyl sulfate => Adenylyl sulfate. 3'-Phosphoadenylyl sulfate + H2O <=> Adenylyl sulfate + Orthophosphate (R00508, EC 3.1.3.7). Catalysed by 3'(2'), 5'-bisphosphate nucleotidase: cysQ (EH164_19965).
  O-Succinyl-L-homoserine + Hydrogen sulfide => Succinate + L-Homocysteine. O-Succinyl-L-homoserine + Hydrogen sulfide <=> L-Homocysteine + Succinate (R01288, EC 2.5.1.48). Catalysed by cystathionine gamma-synthase: EH164_21800.
  Dimethyl sulfoxide => Dimethyl sulfide. Dimethyl sulfide + Menaquinone + H2O <=> Dimethyl sulfoxide + Menaquinol (R09501, EC 1.8.5.3). Catalysed by anaerobic dimethyl sulfoxide reductase subunit B: dmsB (EH164_12190).
  Thiosulfate => Sulfite. Thiosulfate + Cyanide ion <=> Sulfite + Thiocyanate (R01931, EC 2.8.1.1). Catalysed by thiosulfate/3-mercaptopyruvate sulfurtransferase: EH164_05755; thiosulfate sulfurtransferase: glpE (EH164_01485).
  L-Homoserine => O-Succinyl-L-homoserine. Succinyl-CoA + L-Homoserine <=> CoA + O-Succinyl-L-homoserine (R01777, EC 2.3.1.46). Catalysed by homoserine O-succinyltransferase/O-acetyltransferase: EH164_20985.
  Alkanesulfonate => Sulfite. Alkanesulfonate + Reduced FMN + Oxygen <=> Aldehyde + FMN + Sulfite + H2O (R07210, EC 1.14.14.5). Catalysed by FMN reductase: EH164_14485; alkanesulfonate monooxygenase: ssuD (EH164_14495).
  Methanesulfonic acid => Sulfite. Methanesulfonic acid + Reduced FMN + Oxygen <=> FMN + Sulfite + H2O + Formaldehyde (R10206, EC 1.14.14.34, 1.14.14.5). Catalysed by FMN reductase: EH164_14485; alkanesulfonate monooxygenase: ssuD.

Other genes on the map:
  EH164_06195: sulfate ABC transporter substrate-binding protein [K02048]
  EH164_21905: sulfate ABC transporter substrate-binding protein [K23163]
  cysT (EH164_06200): sulfate/thiosulfate ABC transporter permease CysT [K02046]
  cysW (EH164_06205): sulfate/thiosulfate ABC transporter permease CysW [K02047]
  cysA (EH164_06210): sulfate/thiosulfate ABC transporter ATP-binding protein CysA [K02045; EC 7.3.2.3]
  EH164_14490: sulfonate ABC transporter substrate-binding protein [K15553]
  ssuC (EH164_14500): aliphatic sulfonate ABC transporter permease SsuC [K15554]
  EH164_14505: aliphatic sulfonates ABC transporter ATP-binding protein [K15555; EC 7.6.2.14]

Modules complete in this genome:
  Cysteine biosynthesis, serine => cysteine (M00021)
  Assimilatory sulfate reduction, sulfate => H2S (M00176)
